One subsystem of 1778.15 (emmamglass/ProbioticsAndWomensHealth), a genome-scale metabolic model of Mycobacterium gordonae: 6 reactions and 8 genes.
The model file names no subsystems; reactions are grouped by the subsystem or pathway that their identifiers have in BiGG, VMH, KEGG or MetaCyc, so a group may be only a fragment of its pathway.
Gene identifiers with a prefix, such as pcay:FRD00_09620, appear to be sequence matches in KEGG and can belong to other species.

1. 3Alpha,7Alpha,24-Trihydroxy-5Beta-Cholestanoyl-Coa Hydro-Lyase [3Alpha,7Alpha-Dihydroxy-5Beta-Cholest-24-Enoyl-Coa-Forming], EC 4.2.1.107
   3alpha,7alpha-Dihydroxy-5beta-cholest-24-enoyl-CoA + H2O <-> 3alpha,7alpha,24-Trihydroxy-5beta-cholestanoyl-CoA  (cytosol)
   Genes: pcay:FRD00_09620

2. (24R,25R)-3alpha,7alpha,12alpha,24-tetrahydroxy-5beta-cholestanoyl-CoA hydro-lyase, EC 4.2.1.107
   (24R,25R)-3alpha,7alpha,12alpha,24-Tetrahydroxy-5beta-cholestan-26- oyl-CoA <-> 3alpha,7alpha,12alpha-Trihydroxy-5beta-cholest-24-enoyl-CoA + H2O  (cytosol)
   Genes: pcay:FRD00_09620

3. 3alpha,7alpha,12alpha,24-tetrahydroxy-5beta-cholestanoyl-CoA:NAD+ oxidoreductase, EC 1.1.1.35
   NAD + (24R,25R)-3alpha,7alpha,12alpha,24-Tetrahydroxy-5beta-cholestan-26- oyl-CoA <-> 3alpha,7alpha,12alpha-Trihydroxy-5beta-24-oxocholestanoyl-CoA + NADH + H+  (cytosol)
   Genes: pcay:FRD00_09620

4. Sterol Carrier Protein-Chi, EC 2.3.1.176
   CoA + 3alpha,7alpha,12alpha-Trihydroxy-5beta-24-oxocholestanoyl-CoA <-> Choloyl-CoA + Propionyl-CoA  (cytosol)
   Genes: fra:Francci3_2474

5. 3alpha,7alpha-dihydroxy-5beta-cholestanoyl-CoA 25-epimerase, EC 5.1.99.4
   (25R)-3alpha,7alpha-Dihydroxy-5beta-cholestanoyl-CoA <-> (25S)-3alpha,7alpha-Dihydroxy-5beta-cholestanoyl-CoA  (cytosol)
   Genes: blag:BLTE_09700 or psuu:Psuf_000870 or thu:AC731_008135 or mchi:AN480_07035 or mli:MULP_04897 or mcb:Mycch_5589

6. 3alpha,7alpha,12alpha-trihydroxy-5beta-cholestan-26-oyl-CoA25-epimerase, EC 5.1.99.4
   (25R)-3alpha,7alpha,12alpha-Trihydroxy-5beta-cholestan-26-oyl-CoA <-> (25S)-3alpha,7alpha,12alpha-Trihydroxy-5beta-cholestan-26-oyl-CoA  (cytosol)
   Genes: blag:BLTE_09700 or psuu:Psuf_000870 or thu:AC731_008135 or mchi:AN480_07035 or mli:MULP_04897 or mcb:Mycch_5589

Genes: pcay:FRD00_09620, blag:BLTE_09700, psuu:Psuf_000870, thu:AC731_008135, mchi:AN480_07035, mli:MULP_04897, mcb:Mycch_5589, fra:Francci3_2474

Subsystem: Primary bile acid biosynthesis